# Metabolic pathways - Methanococcoides burtonii (part 4 of 4)
KEGG pathway mbu01100
Organism: Methanococcoides burtonii (Prokaryotes > Archaea > Methanobacteriota > Methanococcoides)
The steps and any description are KEGG's general ones. This genome's genes are matched to them by orthology.

## Further reactions
* D-Ribose 5-phosphate + D-Glyceraldehyde 3-phosphate + L-Glutamine <=> Pyridoxal phosphate. D-Ribose 5-phosphate + D-Glyceraldehyde 3-phosphate + L-Glutamine <=> Pyridoxal phosphate + L-Glutamate + 3 H2O + Orthophosphate (R10089, EC 4.3.3.6). Catalysed by pyridoxal 5'-phosphate synthase pdxS subunit: Mbur_0421; pyridoxal 5'-phosphate synthase pdxT subunit: Mbur_0422.
* L-Glutamate <=> L-Glutamine. L-Glutamine + H2O <=> L-Glutamate + Ammonia (R00256, EC 3.5.1.2, 6.3.5.5). Catalysed by carbamoyl-phosphate synthase large subunit: carB; carbamoyl-phosphate synthase small subunit: carA; phosphoribosylformylglycinamidine synthase subunit PurQ / glutaminase: purQ.
* 2-Oxoglutarate <=> L-Glutamate. 2 L-Glutamate + NADP+ <=> L-Glutamine + 2-Oxoglutarate + NADPH + H+ (R00114, EC 1.4.1.13). Catalysed by glutamate synthase (NADPH) small chain: Mbur_1328.
* 2-Oxoglutarate <=> L-Glutamate. L-Glutamate + NAD+ + H2O <=> 2-Oxoglutarate + Ammonia + NADH + H+ (R00243, EC 1.4.1.3). Catalysed by glutamate dehydrogenase (NAD(P)+): Mbur_1973.
* 2-Hydroxy-3-oxopropanoate <=> 2-Dehydro-3-deoxy-D-glucarate. 2-Hydroxy-3-oxopropanoate + Pyruvate <=> 2-Dehydro-3-deoxy-D-glucarate (R03277, EC 4.1.2.20). Catalysed by 2-dehydro-3-deoxyglucarate aldolase: Mbur_1595.
* (4R)-4-Hydroxy-2-oxoglutarate <=> L-erythro-4-Hydroxyglutamate. L-erythro-4-Hydroxyglutamate + 2-Oxoglutarate <=> (4R)-4-Hydroxy-2-oxoglutarate + L-Glutamate (R05052, EC 2.6.1.1). Catalysed by aspartate aminotransferase: Mbur_0428, Mbur_1888.
* Glyoxylate <=> Glycolate. Glycolate + Acceptor <=> Glyoxylate + Reduced acceptor (R00476, EC 1.1.99.14). Catalysed by glycolate dehydrogenase FAD-linked subunit: glcD.
* Ammonia <=> Hydroxylamine. Ammonia + NAD+ + H2O <=> Hydroxylamine + NADH + H+ (R00143, EC 1.7.99.1). Catalysed by hydroxylamine reductase: Mbur_1053, Mbur_1660.
* Acetate <=> Acetyl-CoA. ATP + Acetate + CoA <=> ADP + Acetyl-CoA + Orthophosphate (R00229, EC 6.2.1.13). Catalysed by acetate---CoA ligase (ADP-forming): Mbur_1347.
* Acetate <=> Acetyl adenylate. ATP + Acetate <=> Diphosphate + Acetyl adenylate (R00316, EC 6.2.1.1). Catalysed by acetyl-CoA synthetase: Mbur_0608, Mbur_0999, Mbur_1137.
* Acetyl adenylate <=> Acetyl-CoA. Acetyl adenylate + CoA <=> AMP + Acetyl-CoA (R00236, EC 6.2.1.1). Catalysed by acetyl-CoA synthetase: Mbur_0608, Mbur_0999, Mbur_1137.
* alpha-D-Ribose 1,2-cyclic phosphate 5-phosphate <=> D-Ribose 1,5-bisphosphate. alpha-D-Ribose 1,2-cyclic phosphate 5-phosphate + H2O <=> D-Ribose 1,5-bisphosphate (R10205, EC 3.1.4.55). Catalysed by phosphoribosyl 1,2-cyclic phosphate phosphodiesterase: Mbur_1954.
* (S)-Lactate <=> (R)-Lactate (R01450, EC 5.1.2.1). Catalysed by lactate racemase: Mbur_0954.
* Acetyl phosphate <=> Acetate. Acetyl phosphate + H2O <=> Acetate + Orthophosphate (R00317, EC 3.6.1.7). Catalysed by acylphosphatase: acyP (Mbur_1323).
* L-Cysteate <=> 3-Sulfopyruvate. L-Cysteate + 2-Oxoglutarate <=> 3-Sulfopyruvate + L-Glutamate (R02433, EC 2.6.1.1). Catalysed by aspartate aminotransferase: Mbur_0428, Mbur_1888.
* 3-Sulfinylpyruvate <=> 3-Sulfino-L-alanine. 3-Sulfino-L-alanine + 2-Oxoglutarate <=> 3-Sulfinylpyruvate + L-Glutamate (R02619, EC 2.6.1.1). Catalysed by aspartate aminotransferase: Mbur_0428, Mbur_1888.
* L-Cysteine + [Enzyme]-cysteine <=> [Enzyme]-S-sulfanylcysteine. [Enzyme]-cysteine + L-Cysteine <=> [Enzyme]-S-sulfanylcysteine + L-Alanine (R07460, EC 2.8.1.7). Catalysed by cysteine desulfurase: Mbur_0289.
* Mercaptopyruvate <=> L-Cysteine. L-Cysteine + 2-Oxoglutarate <=> Mercaptopyruvate + Glutamate (R00896, EC 2.6.1.1). Catalysed by aspartate aminotransferase: Mbur_0428, Mbur_1888.
* Phosphoenolpyruvate <=> Pyruvate. Nucleoside triphosphate + Pyruvate <=> NDP + Phosphoenolpyruvate (R02320, EC 2.7.1.40). Catalysed by pyruvate kinase: Mbur_0469.
* Phosphoenolpyruvate <=> Enolpyruvoyl-2-diphospho-5'-guanosine. Phosphoenolpyruvate + GTP <=> Enolpyruvoyl-2-diphospho-5'-guanosine + Diphosphate (R12646, EC 2.7.7.105). Catalysed by 2-phospho-L-lactate/phosphoenolpyruvate guanylyltransferase: Mbur_1305.
* Enolpyruvoyl-2-diphospho-5'-guanosine <=> Dehydro coenzyme F420-0. Enolpyruvoyl-2-diphospho-5'-guanosine + 7,8-Didemethyl-8-hydroxy-5-deazariboflavin <=> GMP + Dehydro coenzyme F420-0 (R12648, EC 2.7.8.28). Catalysed by LPPG:FO 2-phospho-L-lactate transferase: Mbur_1411.
* L-Threonine O-3-phosphate <=> D-1-Aminopropan-2-ol O-phosphate. L-Threonine O-3-phosphate <=> D-1-Aminopropan-2-ol O-phosphate + CO2 (R06530, EC 4.1.1.81). Catalysed by threonine-phosphate decarboxylase: cobD (Mbur_2087), cobD (Mbur_2089).
* D-Glutamate <=> D-Glutamine. D-Glutamine + H2O <=> D-Glutamate + Ammonia (R01579, EC 3.5.1.2). Catalysed by phosphoribosylformylglycinamidine synthase subunit PurQ / glutaminase: purQ.
* 5'-Methylthioadenosine <=> 5'-S-Methyl-5'-thioinosine. 5'-Methylthioadenosine + H2O <=> 5'-S-Methyl-5'-thioinosine + Ammonia (R09660, EC 3.5.4.31). Catalysed by 5-methylthioadenosine/S-adenosylhomocysteine deaminase: Mbur_1182.
* 5'-S-Methyl-5'-thioinosine <=> S-Methyl-5-thio-D-ribose 1-phosphate. 5'-S-Methyl-5'-thioinosine + Orthophosphate <=> Hypoxanthine + S-Methyl-5-thio-D-ribose 1-phosphate (R09668, EC 2.4.2.44). Catalysed by 5'-methylthioinosine phosphorylase: Mbur_0182.
* 6-Deoxy-5-ketofructose 1-phosphate <=> 2-Amino-3,7-dideoxy-D-threo-hept-6-ulosonic acid. L-Aspartate 4-semialdehyde + 6-Deoxy-5-ketofructose 1-phosphate <=> 2-Amino-3,7-dideoxy-D-threo-hept-6-ulosonic acid + Hydroxypyruvaldehyde phosphate (R08568, EC 2.2.1.10). Catalysed by fructose-bisphosphate aldolase / 2-amino-3,7-dideoxy-D-threo-hept-6-ulosonate synthase: Mbur_0917, Mbur_2001.
* 2-Amino-3,7-dideoxy-D-threo-hept-6-ulosonic acid <=> 3-Dehydroquinate. 2-Amino-3,7-dideoxy-D-threo-hept-6-ulosonic acid + H2O + NAD+ <=> 3-Dehydroquinate + Ammonia + NADH + H+ (R08569, EC 1.4.1.24). Catalysed by 3-dehydroquinate synthase II: Mbur_2000.
* GDP <=> GTP. GTP + Pyruvate <=> GDP + Phosphoenolpyruvate (R00430, EC 2.7.1.40). Catalysed by pyruvate kinase: Mbur_0469.
* GTP <=> 3',5'-Cyclic GMP. GTP <=> 3',5'-Cyclic GMP + Diphosphate (R00434, EC 4.6.1.1). Catalysed by adenylate cyclase, class 2: Mbur_1935.
* GMP <=> Guanosine. ATP + Guanosine <=> ADP + GMP (R01228, EC 2.7.1.73). Catalysed by nucleoside kinase: Mbur_0967.
* Xanthosine 5'-phosphate <=> Xanthosine. Xanthosine 5'-phosphate + H2O <=> Xanthosine + Orthophosphate (R02719, EC 3.1.3.5). Catalysed by 5'/3'-nucleotidase: surE.
* dGTP <=> dGMP. dGTP + H2O <=> dGMP + Diphosphate (R01855, EC 3.6.1.-). Catalysed by XTP/dITP diphosphohydrolase: Mbur_1194.
* Deoxyguanosine <=> dGMP. dGMP + H2O <=> Deoxyguanosine + Orthophosphate (R01968, EC 3.1.3.5). Catalysed by 5'/3'-nucleotidase: surE.
* GTP <=> 7,8-Dihydroneopterin 2',3'-cyclic phosphate. GTP + H2O <=> 7,8-Dihydroneopterin 2',3'-cyclic phosphate + Formate + Diphosphate (R10348, EC 3.5.4.39). Catalysed by GTP cyclohydrolase IV: Mbur_0054.
* GTP <=> dGTP. GTP + Formate <=> dGTP + CO2 + H2O (R11633, EC 1.1.98.6). Catalysed by ribonucleoside-triphosphate reductase (formate): Mbur_2125, Mbur_2140.
* Tetrahydrofolate <=> 5,10-Methenyltetrahydrofolate. 5'-Phosphoribosylglycinamide + 5,10-Methenyltetrahydrofolate + H2O <=> 5'-Phosphoribosyl-N-formylglycinamide + Tetrahydrofolate (R04326, EC 2.1.2.2). Catalysed by phosphoribosylglycinamide formyltransferase 1: purN.
* L-Methionine <=> Methanethiol. O-Acetyl-L-homoserine + Methanethiol <=> L-Methionine + Acetate (R00651, EC 2.5.1.49). Catalysed by O-acetylhomoserine (thiol)-lyase: Mbur_0797.
* AMP <=> Adenine. AMP + Diphosphate <=> Adenine + 5-Phospho-alpha-D-ribose 1-diphosphate (R00190, EC 2.4.2.7). Catalysed by adenine phosphoribosyltransferase: Mbur_1435.
* ATP <=> 3',5'-Cyclic AMP. ATP <=> 3',5'-Cyclic AMP + Diphosphate (R00089, EC 4.6.1.1). Catalysed by adenylate cyclase, class 2: Mbur_1935.
* dATP <=> dADP. dATP + Pyruvate <=> dADP + Phosphoenolpyruvate (R01138, EC 2.7.1.40). Catalysed by pyruvate kinase: Mbur_0469.
* dADP <=> dAMP. ATP + dAMP <=> ADP + dADP (R01547, EC 2.7.4.3). Catalysed by adenylate kinase: Mbur_0025; adenylate kinase: Mbur_2367.
* dAMP <=> Deoxyadenosine. dAMP + H2O <=> Deoxyadenosine + Orthophosphate (R02088, EC 3.1.3.5). Catalysed by 5'/3'-nucleotidase: surE.
* ATP <=> dATP. ATP + Formate <=> dATP + CO2 + H2O (R11634, EC 1.1.98.6). Catalysed by ribonucleoside-triphosphate reductase (formate): Mbur_2125, Mbur_2140.
* Sulfite <=> Hydrogen sulfide. Sulfite + 3 NADH + 3 H+ <=> Hydrogen sulfide + 3 NAD+ + 3 H2O (R10146). Catalysed by anaerobic sulfite reductase subunit C: Mbur_2218.
* 1-(5'-Phosphoribosyl)-5-amino-4-imidazolecarboxamide <=> 5-Amino-4-imidazolecarboxyamide. 1-(5'-Phosphoribosyl)-5-amino-4-imidazolecarboxamide + Diphosphate <=> 5-Amino-4-imidazolecarboxyamide + 5-Phospho-alpha-D-ribose 1-diphosphate (R04378, EC 2.4.2.7). Catalysed by adenine phosphoribosyltransferase: Mbur_1435.
* IMP <=> Inosine. ATP + Inosine <=> ADP + IMP (R01131, EC 2.7.1.73). Catalysed by nucleoside kinase: Mbur_0967.
* Hypoxanthine <=> Adenine. Adenine + H2O <=> Hypoxanthine + Ammonia (R01244, EC 3.5.4.2). Catalysed by adenine deaminase: Mbur_0733.
* 2-Oxobutanoate <=> Propanoyl-CoA. 2 Oxidized ferredoxin + 2-Oxobutanoate + CoA <=> 2 Reduced ferredoxin + Propanoyl-CoA + CO2 + 2 H+ (R01199, EC 1.2.7.1). Catalysed by pyruvate ferredoxin oxidoreductase alpha subunit: porA; pyruvate ferredoxin oxidoreductase beta subunit: Mbur_2158; pyruvate ferredoxin oxidoreductase delta subunit: Mbur_2156; pyruvate ferredoxin oxidoreductase gamma subunit: Mbur_2155.
* (S)-3-Methyl-2-oxopentanoic acid <=> (S)-2-Methylbutanoyl-CoA. (S)-3-Methyl-2-oxopentanoic acid + CoA + 2 Oxidized ferredoxin <=> (S)-2-Methylbutanoyl-CoA + CO2 + 2 Reduced ferredoxin + H+ (R08567, EC 1.2.7.7). Catalysed by 2-oxoisovalerate ferredoxin oxidoreductase alpha subunit: Mbur_0606; 2-oxoisovalerate ferredoxin oxidoreductase beta subunit: Mbur_0605; 2-oxoisovalerate ferredoxin oxidoreductase delta subunit: Mbur_0607.
* D-Fructose 1-phosphate <=> Glycerone phosphate. D-Fructose 1-phosphate <=> Glycerone phosphate + D-Glyceraldehyde (R02568, EC 4.1.2.13). Catalysed by fructose-bisphosphate aldolase, class II: Mbur_1969; fructose-bisphosphate aldolase / 2-amino-3,7-dideoxy-D-threo-hept-6-ulosonate synthase: Mbur_0917, Mbur_2001.
* beta-D-Glucose <=> beta-D-Glucose 6-phosphate. beta-D-Glucose + ADP <=> beta-D-Glucose 6-phosphate + AMP (R09086, EC 2.7.1.147). Catalysed by ADP-dependent phosphofructokinase/glucokinase: Mbur_1338, Mbur_1339.
* CTP <=> CMP. CTP + H2O <=> CMP + Diphosphate (R00515, EC 3.6.1.-). Catalysed by nucleoside triphosphate pyrophosphatase: Mbur_2269.
* CMP <=> Cytidine. CMP + H2O <=> Cytidine + Orthophosphate (R00511, EC 3.1.3.5). Catalysed by 5'/3'-nucleotidase: surE.
* Uracil <=> Cytosine. Cytosine + H2O <=> Uracil + Ammonia (R00974, EC 3.5.4.1). Catalysed by cytosine/creatinine deaminase: Mbur_1204.
* CMP <=> Cytidine. ATP + Cytidine <=> ADP + CMP (R00513, EC 2.7.1.213). Catalysed by nucleoside kinase: Mbur_0967.
* CDP <=> CMP. ATP + CMP <=> ADP + CDP (R00512, EC 2.7.4.25). Catalysed by CMP/dCMP kinase: Mbur_0027.
* dUDP <=> dUMP. ATP + dUMP <=> ADP + dUDP (R02098, EC 2.7.4.9). Catalysed by dTMP kinase: Mbur_1673.
* dUMP <=> dCMP. dCMP + H2O <=> dUMP + Ammonia (R01663, EC 3.5.4.12). Catalysed by dCMP deaminase: Mbur_1985.
* dUTP <=> UTP. UTP + Formate <=> dUTP + CO2 + H2O (R11635, EC 1.1.98.6). Catalysed by ribonucleoside-triphosphate reductase (formate): Mbur_2125, Mbur_2140.
* CTP <=> dCTP. CTP + Formate <=> dCTP + CO2 + H2O (R11636, EC 1.1.98.6). Catalysed by ribonucleoside-triphosphate reductase (formate): Mbur_2125, Mbur_2140.
* L-Lysine <=> (3S)-3,6-Diaminohexanoate (R00461, EC 5.4.3.2). Catalysed by lysine 2,3-aminomutase: Mbur_0274.
* L-Lysine <=> (2R,3R)-3-Methylornithine (R10010, EC 5.4.99.58). Catalysed by methylornithine synthase: pylB (Mbur_2085).
* (2R,3R)-3-Methylornithine <=> (2R,3R)-3-Methylornithinyl-N6-lysine. L-Lysine + (2R,3R)-3-Methylornithine + ATP <=> (2R,3R)-3-Methylornithinyl-N6-lysine + Products of ATP breakdown (R10011, EC 6.3.2.59). Catalysed by 3-methylornithine--L-lysine ligase: pylC (Mbur_2084).
* (2R,3R)-3-Methylornithinyl-N6-lysine <=> (2R,3R)-3-Methylglutamyl-5-semialdehyde-N6-lysine. (2R,3R)-3-Methylornithinyl-N6-lysine + NAD+ + H2O <=> (2R,3R)-3-Methylglutamyl-5-semialdehyde-N6-lysine + Ammonia + NADH + H+ (R10012, EC 1.4.1.-). Catalysed by 3-methylornithyl-N6-L-lysine dehydrogenase: pylD (Mbur_2083).
* L-Serine <=> 5,10-Methylenetetrahydromethanopterin. L-Serine + 5,6,7,8-Tetrahydromethanopterin <=> 5,10-Methylenetetrahydromethanopterin + Glycine + H2O (R09099, EC 2.1.2.1). Catalysed by glycine hydroxymethyltransferase: Mbur_1813.
* Uroporphyrinogen I <=> Coproporphyrinogen I. Uroporphyrinogen I <=> Coproporphyrinogen I + 4 CO2 (R04972, EC 4.1.1.37). Catalysed by uroporphyrinogen decarboxylase: mtbA.
* Protoporphyrin <=> Magnesium protoporphyrin. ATP + Protoporphyrin + Magnesium cation + H2O <=> ADP + Orthophosphate + Magnesium protoporphyrin + 2 H+ (R03877, EC 6.6.1.1). Catalysed by magnesium chelatase subunit I: bchI (Mbur_1433).
* Hydroxyproline <=> L-1-Pyrroline-3-hydroxy-5-carboxylate. Hydroxyproline + NAD+ <=> L-1-Pyrroline-3-hydroxy-5-carboxylate + NADH + H+ (R03291, EC 1.5.1.2). Catalysed by pyrroline-5-carboxylate reductase: proC.
* Hydroxyproline <=> L-1-Pyrroline-3-hydroxy-5-carboxylate. Hydroxyproline + NADP+ <=> L-1-Pyrroline-3-hydroxy-5-carboxylate + NADPH + H+ (R03293, EC 1.5.1.2). Catalysed by pyrroline-5-carboxylate reductase: proC.
* alpha-D-Ribose 1-phosphate <=> D-Ribose 5-phosphate (R01057, EC 5.4.2.2). Catalysed by phosphomannomutase / phosphoglucomutase: Mbur_2115.
* UMP <=> UTP. UTP + H2O <=> UMP + Diphosphate (R00662, EC 3.6.1.-). Catalysed by nucleoside triphosphate pyrophosphatase: Mbur_2269.
* UMP <=> Uridine. UMP + H2O <=> Uridine + Orthophosphate (R00963, EC 3.1.3.5). Catalysed by 5'/3'-nucleotidase: surE.
* Riboflavin <=> FMN. CTP + Riboflavin <=> CDP + FMN (R08574, EC 2.7.1.161). Catalysed by riboflavin kinase, archaea type: Mbur_1724.
* Thiamin diphosphate <=> Thiamin triphosphate. Thiamin diphosphate + ADP <=> Thiamin triphosphate + AMP (R11319, EC 2.7.4.3). Catalysed by adenylate kinase: Mbur_0025.
* Inositol 1-phosphate <=> myo-Inositol. Inositol 1-phosphate + H2O <=> myo-Inositol + Orthophosphate (R01185, EC 3.1.3.25). Catalysed by myo-inositol-1(or 4)-monophosphatase: Mbur_0852.
* L-Aspartate 4-semialdehyde <=> L-Homocysteine. Hydrogen sulfide + L-Aspartate 4-semialdehyde + 2 Reduced ferredoxin + 2 H+ <=> L-Homocysteine + H2O + 2 Oxidized ferredoxin (R12505, EC 2.8.1.16). Catalysed by L-aspartate semialdehyde sulfurtransferase: Mbur_0311; L-aspartate semialdehyde sulfurtransferase ferredoxin: Mbur_0310.
* 5-Dehydro-4-deoxy-D-glucarate <=> 2-Hydroxy-3-oxopropanoate. 5-Dehydro-4-deoxy-D-glucarate <=> Pyruvate + 2-Hydroxy-3-oxopropanoate (R02754, EC 4.1.2.20). Catalysed by 2-dehydro-3-deoxyglucarate aldolase: Mbur_1595.
* Adenosyl cobyrinate hexaamide <=> Adenosyl cobinamide. Adenosyl cobyrinate hexaamide + (R)-1-Aminopropan-2-ol <=> Adenosyl cobinamide + H2O (R05226, EC 3.5.1.90). Catalysed by adenosylcobinamide hydrolase: Mbur_1001.
* Phenylacetyl-CoA <=> Phenylacetic acid. Phenylacetyl-CoA + H2O <=> Phenylacetic acid + CoA (R09840, EC 3.1.2.-). Catalysed by acyl-CoA thioesterase: Mbur_1555.
* 3-Hydroxyanthranilate <=> Cinnavalininate. 2 3-Hydroxyanthranilate + 4 Oxygen <=> Cinnavalininate + 2 Superoxide + 2 Hydrogen peroxide + 2 H+ (R02670, EC 1.11.1.6). Catalysed by catalase: Mbur_0523.
* Nicotinate D-ribonucleotide <=> Nicotinate. Nicotinate D-ribonucleotide + Diphosphate + ADP + Orthophosphate <=> Nicotinate + 5-Phospho-alpha-D-ribose 1-diphosphate + ATP + H2O + H+ (R01724, EC 6.3.4.21). Catalysed by nicotinate phosphoribosyltransferase: pncB (Mbur_0321).
* Nicotinate D-ribonucleotide <=> Deamino-NAD+. Deamino-NAD+ + H2O <=> AMP + Nicotinate D-ribonucleotide (R03004, EC 3.6.1.22). Catalysed by NAD+ diphosphatase: Mbur_2072.
* Nicotinate D-ribonucleotide <=> Nicotinate D-ribonucleoside. Nicotinate D-ribonucleotide + H2O <=> Nicotinate D-ribonucleoside + Orthophosphate (R03346, EC 3.1.3.5). Catalysed by 5'/3'-nucleotidase: surE.
* NAD+ <=> NADP+. ATP + NAD+ <=> ADP + NADP+ (R00104, EC 2.7.1.23). Catalysed by NAD+ kinase: Mbur_0853.
* NAD+ <=> Nicotinamide. NAD+ + Histone N6-acetyl-L-lysine + H2O <=> Nicotinamide + Histone-L-lysine + O-Acetyl-ADP-ribose + H+ (R10633, EC 2.3.1.286). Catalysed by NAD-dependent protein deacetylase/lipoamidase: Mbur_0627.
* NAD+ <=> Nicotinamide. NAD+ + Protein N6-acetyl-L-lysine + H2O <=> Nicotinamide + Protein lysine + O-Acetyl-ADP-ribose + H+ (R10634, EC 2.3.1.286). Catalysed by NAD-dependent protein deacetylase/lipoamidase: Mbur_0627.
* dGDP <=> dGTP. dGTP + Pyruvate <=> dGDP + Phosphoenolpyruvate (R01858, EC 2.7.1.40). Catalysed by pyruvate kinase: Mbur_0469.
* dCDP <=> dCMP. ATP + dCMP <=> ADP + dCDP (R01665, EC 2.7.4.25). Catalysed by CMP/dCMP kinase: Mbur_0027.
* 4-Methyl-2-oxopentanoate <=> 3-Methylbutanoyl-CoA. 4-Methyl-2-oxopentanoate + CoA + 2 Oxidized ferredoxin <=> 3-Methylbutanoyl-CoA + CO2 + 2 Reduced ferredoxin + H+ (R08566, EC 1.2.7.7). Catalysed by 2-oxoisovalerate ferredoxin oxidoreductase alpha subunit: Mbur_0606; 2-oxoisovalerate ferredoxin oxidoreductase beta subunit: Mbur_0605; 2-oxoisovalerate ferredoxin oxidoreductase delta subunit: Mbur_0607.
* 2-(alpha-D-Mannosyl)-3-phosphoglycerate <=> 2-O-(alpha-D-Mannosyl)-D-glycerate. 2-(alpha-D-Mannosyl)-3-phosphoglycerate + H2O <=> 2-O-(alpha-D-Mannosyl)-D-glycerate + Orthophosphate (R05790, EC 3.1.3.70). Catalysed by mannosyl-3-phosphoglycerate phosphatase: gpgP (Mbur_0736).
* L-Alanine <=> Pyruvate. L-Alanine + NAD+ + H2O <=> Pyruvate + Ammonia + NADH + H+ (R00396, EC 1.4.1.1). Catalysed by alanine dehydrogenase: Mbur_1274.
* Formylmethanofuran <=> Formate. Formylmethanofuran + H2O <=> Formate + Methanofuran (R08060, EC 1.2.7.12). Catalysed by formylmethanofuran dehydrogenase subunit A: fmdA; formylmethanofuran dehydrogenase subunit B: fmdB, Mbur_0336; formylmethanofuran dehydrogenase subunit C: fmdC; formylmethanofuran dehydrogenase subunit D: fmdD, Mbur_0337; 4Fe-4S ferredoxin: fmdF, Mbur_0553; 4Fe-4S ferredoxin: Mbur_0335; formylmethanofuran dehydrogenase subunit E: fmdE, Mbur_1159.
* Links Coenzyme M + 5-Methyl-H4SPT and 2-(Methylthio)ethanesulfonate + Tetrahydrosarcinapterin. 5-Methyl-H4SPT + Coenzyme M + 2 Sodium cation(side 1) <=> Tetrahydrosarcinapterin + 2-(Methylthio)ethanesulfonate + 2 Sodium cation(side 2) (R12291, EC 7.2.1.4). Catalysed by tetrahydromethanopterin S-methyltransferase subunit A: mtrA; tetrahydromethanopterin S-methyltransferase subunit B: mtrB; tetrahydromethanopterin S-methyltransferase subunit C: mtrC; tetrahydromethanopterin S-methyltransferase subunit D: mtrD; tetrahydromethanopterin S-methyltransferase subunit E: mtrE; tetrahydromethanopterin S-methyltransferase subunit F: mtrF; tetrahydromethanopterin S-methyltransferase subunit G: mtrG; tetrahydromethanopterin S-methyltransferase subunit H: mtrH, Mbur_2244.
* Indole <=> L-Tryptophan. L-Serine + Indole <=> L-Tryptophan + H2O (R00674, EC 4.2.1.20). Catalysed by tryptophan synthase alpha chain: trpA; tryptophan synthase beta chain: trpB1; tryptophan synthase beta chain: trpB2.
* O-Phospho-L-serine <=> L-Cysteine. O-Phospho-L-serine + Hydrogen sulfide <=> L-Cysteine + Orthophosphate (R07274, EC 2.5.1.47). Catalysed by cysteine synthase: Mbur_0413.
* dTTP <=> dTMP. dTTP + H2O <=> dTMP + Diphosphate (R11323, EC 3.6.1.-). Catalysed by nucleoside triphosphate pyrophosphatase: Mbur_2269.
* Thymidine <=> dTMP. dTMP + H2O <=> Thymidine + Orthophosphate (R01569, EC 3.1.3.5). Catalysed by 5'/3'-nucleotidase: surE.
* Biotin <=> Biotinyl-5'-AMP. ATP + Biotin <=> Diphosphate + Biotinyl-5'-AMP (R01074, EC 6.3.4.15). Catalysed by BirA family transcriptional regulator, biotin operon repressor / biotin---[acetyl-CoA-carboxylase] ligase: Mbur_2427.
* Biotinyl-5'-AMP <=> Holo-[carboxylase]. Biotinyl-5'-AMP + Apo-[carboxylase] <=> AMP + Holo-[carboxylase] (R05145, EC 6.3.4.15). Catalysed by BirA family transcriptional regulator, biotin operon repressor / biotin---[acetyl-CoA-carboxylase] ligase: Mbur_2427.
* HCO3- <=> CO2. HCO3- + H+ <=> CO2 + H2O (R10092, EC 4.2.1.1). Catalysed by carbonic anhydrase: Mbur_1069.
* Starch <=> Dextrin. Starch <=> Dextrin + Maltose (R02112, EC 3.2.1.1). Catalysed by alpha-amylase: Mbur_0436; alpha-amylase: Mbur_0437.
* Maltodextrin <=> Maltose. Maltodextrin + H2O <=> Maltose (R11262, EC 3.2.1.1). Catalysed by alpha-amylase: Mbur_0436; alpha-amylase: Mbur_0437.
* S-Adenosyl-L-homocysteine <=> S-Inosyl-L-homocysteine. S-Adenosyl-L-homocysteine + H2O <=> S-Inosyl-L-homocysteine + Ammonia (R00193, EC 3.5.4.28). Catalysed by 5-methylthioadenosine/S-adenosylhomocysteine deaminase: Mbur_1182.
* S-Inosyl-L-homocysteine <=> L-Homocysteine. S-Inosyl-L-homocysteine + H2O <=> Inosine + L-Homocysteine (R12588, EC 3.13.1.9). Catalysed by S-inosyl-L-homocysteine hydrolase: ahcY (Mbur_1181).
* Reduced FMN <=> Prenylated FMNH2. Dimethylallyl phosphate + Reduced FMN <=> Prenylated FMNH2 + Orthophosphate (R11225, EC 2.5.1.129). Catalysed by flavin prenyltransferase: Mbur_1414.
* 5,6,7,8-Tetrahydromethanopterin + Formaldehyde <=> 5,10-Methylenetetrahydromethanopterin. 5,6,7,8-Tetrahydromethanopterin + Formaldehyde <=> 5,10-Methylenetetrahydromethanopterin + H2O (R08058, EC 4.2.1.147). Catalysed by 5,6,7,8-tetrahydromethanopterin hydro-lyase: Mbur_0367; bifunctional enzyme Fae/Hps: fae-hps.
* 5-Oxoproline <=> L-Glutamate. ATP + 5-Oxoproline + 2 H2O <=> ADP + Orthophosphate + L-Glutamate (R00251, EC 3.5.2.9). Catalysed by 5-oxoprolinase (ATP-hydrolysing): Mbur_2177.
* Propanoate <=> Propanoyl-CoA. ATP + Propanoate + CoA <=> ADP + Orthophosphate + Propanoyl-CoA (R00920, EC 6.2.1.13). Catalysed by acetate---CoA ligase (ADP-forming): Mbur_1347.
* Propanoate <=> Propanoyl-CoA. ATP + Propanoate + CoA <=> AMP + Diphosphate + Propanoyl-CoA (R00925, EC 6.2.1.1). Catalysed by acetyl-CoA synthetase: Mbur_0608, Mbur_0999, Mbur_1137.
* myo-Inositol 4-phosphate <=> myo-Inositol. myo-Inositol 4-phosphate + H2O <=> myo-Inositol + Orthophosphate (R01186, EC 3.1.3.25). Catalysed by myo-inositol-1(or 4)-monophosphatase: Mbur_0852.
* Creatinine <=> N-Methylhydantoin. Creatinine + H2O <=> N-Methylhydantoin + Ammonia (R02922, EC 3.5.4.21). Catalysed by cytosine/creatinine deaminase: Mbur_1204.
* D-Glucose 6-phosphate <=> D-Fructose 6-phosphate (R00771, EC 5.3.1.9). Catalysed by glucose-6-phosphate isomerase, archaeal: Mbur_1503.
* D-Glucose 6-phosphate <=> 1D-myo-Inositol 3-phosphate (R07324, EC 5.5.1.4). Catalysed by myo-inositol-1-phosphate synthase: Mbur_2381.
* Cys-Gly <=> Glycine + L-Cysteine. Cys-Gly + H2O <=> L-Cysteine + Glycine (R00899, EC 3.4.11.2). Catalysed by aminopeptidase N: Mbur_0032.
* R-S-Cysteinylglycine <=> S-Substituted L-cysteine. R-S-Cysteinylglycine + H2O <=> S-Substituted L-cysteine + Glycine (R04951, EC 3.4.11.2). Catalysed by aminopeptidase N: Mbur_0032.
* L-Fuculose 1-phosphate <=> Glycerone phosphate. L-Fuculose 1-phosphate <=> Glycerone phosphate + (S)-Lactaldehyde (R02262, EC 4.1.2.17). Catalysed by L-fuculose-phosphate aldolase: Mbur_2210.
* L-Asparagine <=> L-Aspartate. ATP + L-Aspartate + L-Glutamine + H2O <=> AMP + Diphosphate + L-Asparagine + L-Glutamate (R00578, EC 6.3.5.4). Catalysed by asparagine synthase (glutamine-hydrolysing): Mbur_0465, Mbur_1580.
* ITP <=> IMP. ITP + H2O <=> IMP + Diphosphate (R00720, EC 3.6.1.66). Catalysed by XTP/dITP diphosphohydrolase: Mbur_1194.
* ITP <=> IDP. ATP + IDP <=> ADP + ITP (R00722, EC 2.7.4.6). Catalysed by nucleoside-diphosphate kinase: Mbur_0222.
* Dolichyl phosphate D-mannose <=> GDP-mannose + Dolichyl phosphate. GDP-mannose + Dolichyl phosphate <=> GDP + Dolichyl phosphate D-mannose (R01009, EC 2.4.1.83). Catalysed by dolichol-phosphate mannosyltransferase: Mbur_1615.
* O-Acetyl-L-homoserine <=> L-Homocysteine. O-Acetyl-L-homoserine + Hydrogen sulfide <=> L-Homocysteine + Acetate (R01287, EC 2.5.1.49). Catalysed by O-acetylhomoserine (thiol)-lyase: Mbur_0797.
* 5-Methylcytosine <=> Thymine. 5-Methylcytosine + H2O <=> Thymine + Ammonia (R01411, EC 3.5.4.1). Catalysed by cytosine/creatinine deaminase: Mbur_1204.
* Deoxycytidine <=> dCMP. dCMP + H2O <=> Deoxycytidine + Orthophosphate (R01664, EC 3.1.3.5). Catalysed by 5'/3'-nucleotidase: surE.
* (R)-S-Lactoylglutathione <=> (R)-Lactate. (R)-S-Lactoylglutathione + H2O <=> Glutathione + (R)-Lactate (R01736, EC 3.1.2.6). Catalysed by hydroxyacylglutathione hydrolase: Mbur_1777.
* O-Acetyl-L-homoserine <=> L-Homoserine. Acetyl-CoA + L-Homoserine <=> CoA + O-Acetyl-L-homoserine (R01776, EC 2.3.1.31). Catalysed by homoserine O-acetyltransferase/O-succinyltransferase: Mbur_0798.
* O-Acetyl-L-homoserine <=> L-Homocysteine. O-Acetyl-L-homoserine + Thiosulfate + Thioredoxin + H+ <=> L-Homocysteine + Sulfite + Thioredoxin disulfide + Acetate (R02026). Catalysed by O-acetylhomoserine (thiol)-lyase: Mbur_0797.
* Nicotinamide-beta-riboside <=> Nicotinamide D-ribonucleotide. Nicotinamide D-ribonucleotide + H2O <=> Nicotinamide-beta-riboside + Orthophosphate (R02323, EC 3.1.3.5). Catalysed by 5'/3'-nucleotidase: surE.
* Nicotinamide D-ribonucleotide <=> NAD+. NAD+ + H2O <=> AMP + Nicotinamide D-ribonucleotide (R00103, EC 3.6.1.22). Catalysed by NAD+ diphosphatase: Mbur_2072.
* Nicotinamide D-ribonucleotide <=> NAD+. ATP + Nicotinamide D-ribonucleotide <=> Diphosphate + NAD+ (R00137, EC 2.7.7.1). Catalysed by nicotinamide-nucleotide adenylyltransferase: Mbur_2370.
* Deoxyuridine <=> dUMP. dUMP + H2O <=> Deoxyuridine + Orthophosphate (R02102, EC 3.1.3.5). Catalysed by 5'/3'-nucleotidase: surE.
* beta-D-Fructose 6-phosphate <=> alpha-D-Glucose 6-phosphate. alpha-D-Glucose 6-phosphate <=> beta-D-Fructose 6-phosphate (R02740, EC 5.3.1.9). Catalysed by glucose-6-phosphate isomerase, archaeal: Mbur_1503.
* XTP <=> Xanthosine 5'-phosphate. XTP + H2O <=> Xanthosine 5'-phosphate + Diphosphate (R02720, EC 3.6.1.66). Catalysed by XTP/dITP diphosphohydrolase: Mbur_1194.
* Reduced coenzyme F420 <=> Coenzyme F420. Coenzyme F420 + Hydrogen <=> Reduced coenzyme F420 (R03025, EC 1.12.98.1). Catalysed by coenzyme F420 hydrogenase subunit beta: Mbur_2261.
* 3'-AMP <=> Adenosine. 3'-AMP + H2O <=> Adenosine + Orthophosphate (R01562, EC 3.1.3.6). Catalysed by 5'/3'-nucleotidase: surE.
* 3'-UMP <=> Uridine. 3'-UMP + H2O <=> Uridine + Orthophosphate (R01877, EC 3.1.3.6). Catalysed by 5'/3'-nucleotidase: surE.
* Carbamate <=> Carbamoyl phosphate. ATP + Carbamate <=> ADP + Carbamoyl phosphate (R01395, EC 6.3.5.5). Catalysed by carbamoyl-phosphate synthase large subunit: carB; carbamoyl-phosphate synthase small subunit: carA.
* L-Selenocysteine <=> L-Alanine + Hydrogen selenide. L-Selenocysteine + Reduced acceptor <=> Hydrogen selenide + L-Alanine + Acceptor (R03599, EC 4.4.1.16). Catalysed by cysteine desulfurase / selenocysteine lyase: Mbur_2068.
* Glutaminyl-tRNA <=> L-Glutamyl-tRNA(Gln). Glutaminyl-tRNA + L-Glutamate + Orthophosphate + ADP <=> L-Glutamyl-tRNA(Gln) + L-Glutamine + ATP + H2O (R03905, EC 6.3.5.7). Catalysed by aspartyl-tRNA(Asn)/glutamyl-tRNA(Gln) amidotransferase subunit A: Mbur_1655; aspartyl-tRNA(Asn)/glutamyl-tRNA(Gln) amidotransferase subunit B: Mbur_1654; aspartyl-tRNA(Asn)/glutamyl-tRNA(Gln) amidotransferase subunit C: Mbur_1656; glutamyl-tRNA(Gln) amidotransferase subunit E: Mbur_0391; glutamyl-tRNA(Gln) amidotransferase subunit D: Mbur_1026.
* 3'-CMP <=> Cytidine. 3'-CMP + H2O <=> Cytidine + Orthophosphate (R02370, EC 3.1.3.6). Catalysed by 5'/3'-nucleotidase: surE.
* Selenohomocysteine <=> L-Selenomethionine. Selenohomocysteine + 5-Methyltetrahydropteroyltri-L-glutamate <=> L-Selenomethionine + Tetrahydropteroyltri-L-glutamate (R09365, EC 2.1.1.14). Catalysed by 5-methyltetrahydropteroyltriglutamate--homocysteine methyltransferase: Mbur_1754.
* L-Selenomethionine <=> Selenomethionyl-tRNA(Met). ATP + L-Selenomethionine + tRNA(Met) <=> AMP + Diphosphate + Selenomethionyl-tRNA(Met) (R04773, EC 6.1.1.10). Catalysed by methionyl-tRNA synthetase: Mbur_1936.
* Guanosine 3'-phosphate <=> Guanosine. Guanosine 3'-phosphate + H2O <=> Guanosine + Orthophosphate (R02148, EC 3.1.3.6). Catalysed by 5'/3'-nucleotidase: surE.
* Cobalt-precorrin 3 <=> Cobalt-precorrin 4. Cobalt-precorrin 3 + S-Adenosyl-L-methionine <=> Cobalt-precorrin 4 + S-Adenosyl-L-homocysteine (R05809, EC 2.1.1.131). Catalysed by precorrin-3B C17-methyltransferase / cobalt-factor III methyltransferase: cbiH.
* (S)-2-Aminobutanoate <=> 2-Oxobutanoate. (S)-2-Aminobutanoate + 2-Oxoglutarate <=> 2-Oxobutanoate + L-Glutamate (R10991, EC 2.6.1.42). Catalysed by branched-chain amino acid aminotransferase: ilvE.

## Other genes on the map
* Mbur_1651: protein with two ABC transporter ATPase domains [K00400]
* Mbur_1902: Methylcoenzyme M reductase system component A2 [K00400]
* Mbur_0068: Plasma-membrane proton-efflux P-type ATPase [K01535; EC 7.1.2.1]
* Mbur_1237: H(+)-transporting ATP synthase, subunit H [K02107]
* atpA (Mbur_1243): V-type ATP synthase alpha chain [K02117; EC 7.1.2.2, 7.2.2.1]
* atpB (Mbur_1244): V-type ATP synthase beta chain [K02118]
* atpC (Mbur_1241): V-type ATP synthase subunit C [K02119]
* atpD (Mbur_1245): V-type ATP synthase subunit D [K02120]
* atpE (Mbur_1240): V-type ATP synthase subunit E [K02121]
* atpF (Mbur_1242): V-type ATP synthase subunit F [K02122]
* Mbur_1238: V-type ATPase subunit family/V-type ATP synthase subunit I-like protein [K02123]
* Mbur_1239: H(+)-transporting ATP synthase, subunit K [K02124]
* Mbur_0327: Hypothetical protein [K02275; EC 7.1.1.9]
* mcrC (Mbur_2419): Highly conserved methyl-coenzyme M reductase operon protein C with unknown function [K03421]
* mcrD (Mbur_2420): Conserved methyl-coenzyme M reductase operon protein D with unknown function [K03422]

## Modules complete in this genome
* Valine/isoleucine biosynthesis, pyruvate => valine / 2-oxobutanoate => isoleucine (M00019)
* Cysteine biosynthesis, serine => cysteine (M00021)
* Tryptophan biosynthesis, chorismate => tryptophan (M00023)
* Methanogenesis, methanol => methane (M00356)
* Methanogenesis, acetate => methane (M00357)
* C10-C20 isoprenoid biosynthesis, bacteria (M00364)
* C10-C20 isoprenoid biosynthesis, archaea (M00365)
* Ornithine biosynthesis, glutamate => ornithine (M00028)
* Adenine ribonucleotide biosynthesis, IMP => ADP,ATP (M00049)
* De novo pyrimidine biosynthesis, glutamine (+ PRPP) => UMP (M00051)
* Pyrimidine ribonucleotide biosynthesis, UMP => UDP/UTP,CDP/CTP (M00052)
* Citrate cycle, first carbon oxidation, oxaloacetate => 2-oxoglutarate (M00010)
* Glycolysis, core module involving three-carbon compounds (M00002)
* PRPP biosynthesis, ribose-5P => PRPP (M00005)
* Glycolysis (Embden-Meyerhof pathway), glucose => pyruvate (M00001)
* Proline biosynthesis, glutamate => proline (M00015)
* F420 biosynthesis, archaea (M00378)
* Isoleucine biosynthesis, pyruvate => 2-oxobutanoate (M00535)
* Acetyl-CoA pathway, CO2 => acetyl-CoA (M00422)
* Methanogenesis, methylamine/dimethylamine/trimethylamine => methane (M00563)
* Methanogenesis, CO2 => methane (M00567)
* V/A-type ATPase, prokaryotes (M00159)
* Pentose phosphate pathway, archaea, fructose-6P => ribose-5P (M00580)
* Leucine biosynthesis, 2-oxoisovalerate => 2-oxoisocaproate (M00432)
* Pyruvate oxidation, pyruvate => acetyl-CoA (M00307)
* C5 isoprenoid biosynthesis, mevalonate pathway, archaea (M00849)
* Arginine biosynthesis, ornithine => arginine (M00844)
* dTDP-L-Rha biosynthesis, Glc-1P => dTDP-L-Rha (M00793)
* Coenzyme F430 biosynthesis, sirohydrochlorin => coenzyme F430 (M00836)
* Molybdenum cofactor biosynthesis, GTP => molybdenum cofactor (M00880)
* Pentose bisphosphate pathway (nucleoside degradation), archaea, nucleoside/NMP => 3-PGA/glycerone phosphate (M00968)
* UDP-GlcNAc biosynthesis, prokaryotes, Fru-6P => UDP-GlcNAc (M00909)
* Pyridoxal phosphate biosynthesis, R5P + glyceraldehyde-3P + glutamine => pyridoxal-P (M00916)
* Thiamine biosynthesis, archaea, AIR (+ NAD+) => TMP/TPP (M00896)
* GDP-Man biosynthesis, Fru-6P => GDP-Man (M01000)

## Related pathways
* Glycolysis / Gluconeogenesis; Citrate cycle (TCA cycle); Pentose phosphate pathway; Pentose and glucuronate interconversions; Fructose and mannose metabolism; Galactose metabolism; Ascorbate and aldarate metabolism; Fatty acid degradation; Oxidative phosphorylation; Arginine biosynthesis; Purine metabolism; Pyrimidine metabolism; Alanine, aspartate and glutamate metabolism; Glycine, serine and threonine metabolism; Monobactam biosynthesis; Cysteine and methionine metabolism; Valine, leucine and isoleucine degradation; Valine, leucine and isoleucine biosynthesis; Lysine biosynthesis; Lysine degradation; Arginine and proline metabolism; Carbapenem biosynthesis; Histidine metabolism; Tyrosine metabolism; Phenylalanine metabolism; Tryptophan metabolism; Phenylalanine, tyrosine and tryptophan biosynthesis; Novobiocin biosynthesis; beta-Alanine metabolism; Selenocompound metabolism; D-Amino acid metabolism; Glutathione metabolism; Starch and sucrose metabolism; Amino sugar and nucleotide sugar metabolism; Streptomycin biosynthesis; Polyketide sugar unit biosynthesis; Acarbose and validamycin biosynthesis; Exopolysaccharide biosynthesis; Teichoic acid biosynthesis; Inositol phosphate metabolism; Glycerophospholipid metabolism; Pyruvate metabolism; Aminobenzoate degradation; Glyoxylate and dicarboxylate metabolism; Propanoate metabolism; Butanoate metabolism; C5-Branched dibasic acid metabolism; One carbon pool by folate; Methane metabolism; Carbon fixation by Calvin cycle; Other carbon fixation pathways; Thiamine metabolism; Riboflavin metabolism; Vitamin B6 metabolism; Nicotinate and nicotinamide metabolism; Pantothenate and CoA biosynthesis; Biotin metabolism; Folate biosynthesis; Porphyrin metabolism; Terpenoid backbone biosynthesis; Nitrogen metabolism; Sulfur metabolism; Biosynthesis of various plant secondary metabolites
